Path2Models BMID000000142676: Benzoxazinoid biosynthesis
Organism: Thermus oshimai JL-2
1 reaction and 1 gene.
The model assigns no subsystems; reactions are grouped by the KEGG pathway of their KEGG reaction, so a group may be only a fragment of its pathway. Arrows are two-way because the pipeline did not curate directions.

- indole + D-glyceraldehyde 3-phosphate ⇌ (1S,2R)-1-C-(indol-3-yl)glycerol 3-phosphate(2-) in the intracellular. (1S,2R)-1-C-(indol-3-yl)glycerol 3-phosphate D-glyceraldehyde-3-phosphate-lyase (EC 4.1.2.8, 4.2.1.20), encoded by trpA.